One subsystem of Path2Models BMID000000140569, a genome-scale metabolic model of Synechococcus sp. (strain CC9605): 3 reactions and 3 genes.
The model assigns no subsystems; reactions are grouped by the KEGG pathway of their KEGG reaction, so a group may be only a fragment of its pathway. Arrows are two-way because the pipeline did not curate directions.

- 2 H2O + Protein N6,N6,N6-trimethyl-L-lysine <-> N(6),N(6),N(6)-trimethyl-L-lysine + 2 protein polypeptide chain in the intracellular. R04313 (EC 3.4.-.-), encoded by Syncc9605_1214 or Syncc9605_1215. KEGG R04313.
- H2O + NAD(+) + 4-trimethylammoniobutanal <-> 2 H(+) + NADH(2-) + 4-(trimethylammonio)butanoate in the intracellular. 4-Trimethylammoniobutanal:NAD+ 1-oxidoreductase (EC 1.2.1.3, 1.2.1.47), encoded by Syncc9605_0497. KEGG R03283.
- H2O + crotonoyl-CoA(4-) <-> (S)-3-hydroxybutanoyl-CoA(4-) in the intracellular. (S)-3-Hydroxybutanoyl-CoA hydro-lyase (EC 4.2.1.-, 4.2.1.116, 4.2.1.17, 4.2.1.55), no gene assigned. KEGG R03026.

Subsystem: Lysine degradation